A KEGG organism pathway
Organism: Ruegeria sp. AD91A (Prokaryotes > Bacteria > Alphaproteobacteria > Ruegeria)
Derived from the reference map by orthology, which does not show that the pathway is active here.

Reactions:
- D-Glucose 1-phosphate => dTDP-glucose. dTTP + D-Glucose 1-phosphate <=> Diphosphate + dTDP-glucose (R02328, EC 2.7.7.24). Catalysed by glucose-1-phosphate thymidylyltransferase: rfbA (D1823_20885).
- dTDP-glucose => dTDP-4-oxo-6-deoxy-D-glucose. dTDP-glucose <=> dTDP-4-oxo-6-deoxy-D-glucose + H2O (R06513, EC 4.2.1.46). Catalysed by dTDP-glucose 4,6-dehydratase: rfbB (D1823_20895).

The pathway described above: Acarbose and validamycin biosynthesis - Ruegeria sp. AD91A
KEGG pathway rua00525
Class: Metabolism > Biosynthesis of other secondary metabolites
